GCA_001314995.1 (dienerlab/2026_strain_course): methylaspartate cycle
Organism: an organism or community that the file does not name
32 reactions and 14 genes.

1. L-Glutamate:NAD+ oxidoreductase (deaminating) (rxn00182_c0), EC 1.4.1.3
   H2O + NAD + L-Glutamate ⇌ H+ + NADH + 2-Oxoglutarate + NH3  (cytosol)
   Genes: CP012938_1_1989 or CP012938_1_2010

2. (S)-malate:NAD+ oxidoreductase (rxn00248_c0), EC 1.1.1.37
   NAD + L-Malate ⇌ H+ + NADH + Oxaloacetate  (cytosol)
   Genes: CP012938_1_3951

3. acetyl-CoA:oxaloacetate C-acetyltransferase (thioester-hydrolysing) (rxn00256_c0), EC 2.3.3.3, 2.3.3.16, 2.3.3.1
   H2O + Acetyl-CoA + Oxaloacetate → H+ + CoA + Citrate  (cytosol)

4. citrate hydroxymutase (rxn00973_c0), EC 4.2.1.3
   Citrate ⇌ Isocitrate  (cytosol)
   Genes: CP012938_1_2080

5. Isocitrate:NADP+ oxidoreductase (decarboxylating) (rxn00198_c0), EC 1.1.1.42
   NADP + Isocitrate → CO2 + NADPH + 2-Oxoglutarate  (cytosol)
   Genes: CP012938_1_2079

6. Isocitrate:NADP+ oxidoreductase (decarboxylating) (rxn01387_c0), EC 1.1.1.42
   NADP + Isocitrate ⇌ H+ + NADPH + Oxalosuccinate  (cytosol)
   Genes: CP012938_1_2079

7. oxalosuccinate carboxy-lyase (2-oxoglutarate-forming) (rxn00199_c0), EC 1.1.1.42
   H+ + Oxalosuccinate → CO2 + 2-Oxoglutarate  (cytosol)
   Genes: CP012938_1_2079

8. Isocitrate:NADP+ oxidoreductase (rxn15278_c0), EC 1.1.1.42
   NADP + D-threo-Isocitric acid ⇌ H+ + NADPH + Oxalosuccinate  (cytosol)
   Genes: CP012938_1_2079

9. Isocitrate:NADP+ oxidoreductase (rxn15279_c0), EC 1.1.1.42
   NADP + D-erythro-Isocitric acid ⇌ H+ + NADPH + Oxalosuccinate  (cytosol)
   Genes: CP012938_1_2079

10. isocitrate hydro-lyase (cis-aconitate-forming) (rxn01388_c0), EC 4.2.1.3
   Isocitrate ⇌ H2O + cis-Aconitate  (cytosol)
   Genes: CP012938_1_2080

11. citrate hydro-lyase (cis-aconitate-forming) (rxn00974_c0), EC 4.2.1.3
   Citrate ⇌ H2O + cis-Aconitate  (cytosol)
   Genes: CP012938_1_2080

12. isocitrate hydro-lyase (cis-aconitate-forming) (rxn15280_c0), EC 4.2.1.3
   D-threo-Isocitric acid ⇌ H2O + cis-Aconitate  (cytosol)
   Genes: CP012938_1_2080

13. isocitrate hydro-lyase (cis-aconitate-forming) (rxn15281_c0), EC 4.2.1.3
   D-erythro-Isocitric acid ⇌ H2O + cis-Aconitate  (cytosol)
   Genes: CP012938_1_2080

14. citrate hydroxymutase (rxn15171_c0), EC 4.2.1.3
   Citrate ⇌ D-threo-Isocitric acid  (cytosol)
   Genes: CP012938_1_2080

15. Isocitrate:NADP+ oxidoreductase (decarboxylating) (rxn15022_c0), EC 1.1.1.42
   NADP + D-threo-Isocitric acid → CO2 + NADPH + 2-Oxoglutarate  (cytosol)
   Genes: CP012938_1_2079

16. citrate hydroxymutase (rxn15172_c0), EC 4.2.1.3
   Citrate ⇌ D-erythro-Isocitric acid  (cytosol)
   Genes: CP012938_1_2080

17. Isocitrate:NADP+ oxidoreductase (decarboxylating) (rxn15023_c0), EC 1.1.1.42
   NADP + D-erythro-Isocitric acid → CO2 + NADPH + 2-Oxoglutarate  (cytosol)
   Genes: CP012938_1_2079

18. (R)-Methylmalonyl-CoA CoA-carbonylmutase (rxn00602_c0), EC 5.4.99.2
   L-methylmalonyl-CoA ⇌ Succinyl-CoA  (cytosol)
   Genes: CP012938_1_2107

19. Succinate:CoA ligase (ADP-forming) (rxn00285_c0), EC 6.2.1.5
   ATP + CoA + Succinate ⇌ ADP + Phosphate + Succinyl-CoA  (cytosol)
   Genes: CP012938_1_818 and CP012938_1_819

20. (S)-malate hydro-lyase (fumarate-forming) (rxn00799_c0), EC 4.2.1.2
   L-Malate ⇌ H2O + Fumarate  (cytosol)
   Genes: CP012938_1_2285 or CP012938_1_2768

21. fumarate reductase (rxn08527_c0), EC 1.3.5.1
   Fumarate + Menaquinol 8 → Succinate + Menaquinone 8  (cytosol)
   Genes: CP012938_1_3209

22. fumarate reductase complex (i.e. FRD, involved in anaerobic respiration, repressed in aerobic respiration) (rxn09272_c0), EC 1.3.5.1
   Succinate + Ubiquinone-8 → Fumarate + Ubiquinol-8  (cytosol)
   Genes: CP012938_1_3209

23. fumarate reductase (rxn08528_c0), EC 1.3.5.1
   Fumarate + 2-Demethylmenaquinol 8 → Succinate + 2-Demethylmenaquinone 8  (cytosol)
   Genes: CP012938_1_3209

24. Succinic dehydrogenase (rxn09417_c0), EC 1.3.5.1
   Succinate + Ubiquinone-6 → Fumarate + Ubiquinol-6  (cytosol)
   Genes: CP012938_1_3209

25. fumarate reductase (rxn10619_c0), EC 1.3.5.1
   Fumarate + Menaquinol6 → Succinate + Menaquinone6  (cytosol)
   Genes: CP012938_1_3209

26. succinate dehydrogenase (menaquinol 7:0 proton) (rxn13706_c0), EC 1.3.5.1
   Fumarate [cytosol] + mql7 [extracellular space] ⇌ Succinate [cytosol] + Menaquinone 7 [extracellular space]
   Genes: CP012938_1_3209

27. succinate dehydrogenase (methylmenaquinol 7: 0proton) (rxn13707_c0), EC 1.3.5.1
   Fumarate [cytosol] + methymenaquinol 7 [extracellular space] → Succinate [cytosol] + methylmenaquinone 7 [extracellular space]
   Genes: CP012938_1_3209

28. Propanoyl-CoA:carbon-dioxide ligase (ADP-forming) (rxn01355_c0), EC 6.4.1.3
   ATP + H2CO3 + Propionyl-CoA → H+ + ADP + Phosphate + D-methylmalonyl-CoA  (cytosol)
   Genes: CP012938_1_1467 or CP012938_1_1737 or CP012938_1_1904

29. Methylmalonyl-CoA epimerase (rxn01996_c0), EC 5.1.99.1
   L-methylmalonyl-CoA ⇌ D-methylmalonyl-CoA  (cytosol)

30. Itaconate:CoA ligase (ADP-forming) (rxn01731_c0), EC 6.2.1.5
   H+ + ATP + CoA + Itaconate ⇌ ADP + Phosphate + Itaconyl-CoA  (cytosol)
   Genes: CP012938_1_818 and CP012938_1_819

31. 3-(3,5-Diiodo-4-hydroxyphenyl)lactate:NAD+ oxidoreductase (rxn02459_c0), EC 1.1.1.37
   NAD + 3-(3,5-Diiodo-4-hydroxyphenyl)lactate ⇌ H+ + NADH + 3,5-Diiodo-4-hydroxyphenylpyruvate  (cytosol)
   Genes: CP012938_1_3951

32. butanoyl-CoA:carbon-dioxide ligase (ADP-forming) (rxn14157_c0), EC 6.4.1.3
   4 H+ + ATP + H2CO3 + Butyryl-CoA → ADP + Phosphate + Ethylmalonyl-CoA  (cytosol)
   Genes: CP012938_1_1467 or CP012938_1_1737 or CP012938_1_1904

Genes: CP012938_1_1989, CP012938_1_2010, CP012938_1_2079, CP012938_1_3951, CP012938_1_818, CP012938_1_819, CP012938_1_2107, CP012938_1_2285, CP012938_1_2768, CP012938_1_2080, CP012938_1_1467, CP012938_1_1737, CP012938_1_1904, CP012938_1_3209